Path2Models BMID000000140693: Lipopolysaccharide biosynthesis
Organism: Roseiflexus sp. (strain RS-1)
5 reactions and 5 genes.
The model assigns no subsystems; reactions are grouped by the KEGG pathway of their KEGG reaction, so a group may be only a fragment of its pathway. Arrows are two-way because the pipeline did not curate directions.

1. D-glycero-beta-D-manno-heptose-7-phosphate aldose-ketose-isomerase, EC 5.3.1.28
   sedoheptulose 7-phosphate(2-) <-> D-glycero-beta-D-manno-heptose 7-phosphate  (intracellular)
   Genes: RoseRS_2381 or RoseRS_3171
   KEGG R05645

2. D-glycero-beta-D-manno-heptose 1,7-bisphosphate 7-phosphohydrolase, EC 3.1.3.82
   D-glycero-beta-D-manno-heptose 1,7-bisphosphate + H2O <-> D-glycero-beta-D-manno-heptose 1-phosphate + phosphate  (intracellular)
   Genes: RoseRS_4218
   KEGG R05647

3. ATP:D-glycero-alpha-D-manno-heptose 7-phosphate 1-phosphotransferase, EC 2.7.1.168
   H(+) + D-glycero-alpha-D-manno-heptose 1,7-bisphosphate + ADP <-> ATP + D-glycero-alpha-D-manno-heptose 7-phosphate  (intracellular)
   Genes: RoseRS_1374 or RoseRS_4217
   KEGG R09770

4. D-glycero-alpha-D-manno-heptose 7-phosphate aldose-ketose-isomerase, EC 5.3.1.28
   sedoheptulose 7-phosphate(2-) <-> D-glycero-alpha-D-manno-heptose 7-phosphate  (intracellular)
   Genes: RoseRS_2381 or RoseRS_3171
   KEGG R09769

5. D-glycero-alpha-D-manno-heptose 1,7-bisphosphate 7-phosphohydrolase, EC 3.1.3.83
   H2O + D-glycero-alpha-D-manno-heptose 1,7-bisphosphate <-> D-glycero-alpha-D-manno-heptose 1-phosphate + phosphate  (intracellular)
   Genes: RoseRS_4218
   KEGG R09771